KBase model GCF_000023825.1: D-Glutamine and D-glutamate metabolism
Organism: Pedobacter heparinus DSM 2366
3 reactions and 5 genes.
The model file names no subsystems; reactions are grouped by the subsystem or pathway that their identifiers have in BiGG, VMH, KEGG or MetaCyc, so a group may be only a fragment of its pathway.

- ATP + L-Alanine + UDP-MurNAc → ADP + Phosphate + H+ + UDP-N-acetylmuramoyl-L-alanine in the cytosol. UDP-N-acetylmuramate:L-alanine ligase (ADP-forming) (EC 6.3.2.8), encoded by PHEP_RS16540. KEGG R03193.
- ATP + D-Glutamate + UDP-N-acetylmuramoyl-L-alanine → ADP + Phosphate + H+ + UDP-N-acetylmuramoyl-L-alanyl-D-glutamate in the cytosol. UDP-N-acetylmuramoyl-L-alanine:D-glutamate ligase(ADP-forming) (EC 6.3.2.9), encoded by PHEP_RS16555. KEGG R02783.
- L-Glutamate ⇌ D-Glutamate in the cytosol. glutamate racemase (EC 5.1.1.3), encoded by PHEP_RS15090 and PHEP_RS13595 and PHEP_RS04955. KEGG R00260.

Genes: PHEP_RS16540, PHEP_RS16555, PHEP_RS15090, PHEP_RS13595, PHEP_RS04955